AGORA2 Salmonella enterica subsp enterica serovar Agona str 43 E 09, a genome-scale metabolic model of Salmonella enterica subsp enterica serovar Agona str 43 E 09: subsystems with one or two reactions

1. (3S)-3-Hydroxyacyl-CoA:NAD+ oxidoreductase
   (Hydroxymethylphenyl)succinyl-CoA + NAD+ <-> Benzoylsuccinyl-CoA + H+ + NADH  (cytosol)
   Genes: SA43_RS07620 or SA43_RS24180
2. 4-Carboxymethyl-4-methylbut-2-en-1,4-olide methylmutase
   4-Methylmuconolactone <-> 3-Methylmuconolactone  (cytosol)
   Genes: WP_000098736.1
Subsystem: Toluene degradation

1. 3-Hydroxypropionyl-CoA hydro-lyase
   3-hydroxypropanoyl-CoA(4-) <-> H2O + acryloyl-CoA(4-)  (cytosol)
   Genes: (SA43_RS24180 or SA43_RS07620) or (WP_001069128.1 or SA43_RS17820)
Subsystem: Carbon fixation pathways in prokaryotes

1. 8-[(1R,2R)-3-oxo-2-{(Z)-pent-2-enyl}cyclopentyl]octanoate:NADP+ 4-oxidoreductase
   8-[(1R,2R)-3-Oxo-2-{(Z)-pent-2-enyl}cyclopentyl]octanoate + NADP+ <-> 9(S),13(S)-12-Oxo-PDA + H+ + NADPH  (cytosol)
   Genes: WP_000814346.1
Subsystem: alpha-Linolenic acid metabolism

1. 2-Aminobut-2-enoate aminohydrolase (spontaneous)
   2-Aminobut-2-enoate + H2O <-> 2-Oxobutanoate + Ammonium  (cytosol)
   Genes: SA43_RS17505
Subsystem: Glycine, serine and threonine metabolism

1. 2 aminoethylphosphonate pyruvate transaminase, EC 2.6.1.37
   (2-Aminoethyl)phosphonate + Pyruvate -> L-alanine + Phosphonoacetaldehyde  (cytosol)
   Genes: SA43_RS08640
Subsystem: Phosphonate and phosphinate metabolism

1. biuret amidohydrolase
   Biuret + H2O <-> Allophanate + Ammonium  (cytosol)
   Genes: SA43_RS27880 or WP_000114987.1
2. Biuret amidohydrolase
   Biuret + H2O + H+ <-> CO2 + Ammonium + Urea  (cytosol)
   Genes: WP_000114987.1 or SA43_RS27880
Subsystem: Atrazine degradation

1. Benzamide diffusion extracellular to periplasm
   Benzamide [extracellular space] <-> Benzamide [periplasm]
Subsystem: Transport, extracellular

1. 1,2-dihydrodihydroxybenzoate dehydrogenase, EC 1.3.1.25
   cis-1,2-dihydroxycyclohexa-3,5-diene-1-carboxylate + NAD+ -> Catechol + CO2 + H+ + NADH  (cytosol)
   Genes: WP_001112174.1
2. 4-Carboxy-2-hydroxymuconate semialdehyde Hydrolase
   4-Carboxy-2-hydroxymuconate semialdehyde + H2O <-> 4-Carboxy-2-oxo-4-pentenoate + Formate + H+  (cytosol)
   Genes: SA43_RS22580 or WP_001098923.1
Subsystem: Benzoate degradation

1. (3S)-citryl-CoA oxaloacetate-lyase (acetyl-CoA-forming)
   (3S)-Citryl-CoA <-> Acetyl-CoA + H+ + Oxaloacetate  (cytosol)
   Genes: WP_000478653.1 or SA43_RS21220
Subsystem: C5-branched dibasic acid metabolism

1. Cytochrome c peroxidase, EC 1.11.1.5
   2 Ferrocytochrome C + Hydrogen peroxide + 2 H+ -> 2 Ferricytochrome c + 2 H2O  (cytosol)
   Genes: WP_000724476.1
2. Inorganic Diphosphatase, EC 3.6.1.1
   H2O + Diphosphate -> H+ + 2 phosphate  (cytosol)
   Genes: (WP_000055079.1 or SA43_RS25585) or WP_001231950.1
Subsystem: Oxidative phosphorylation

1. isochorismatase, EC 3.3.2.1
   H2O + Isochorismate -> 2,3-Dihydro-2,3-dihydroxybenzoate + Pyruvate  (cytosol)
   Genes: SA43_RS09400 or WP_001007164.1
2. 2,3-dihydro-2,3-dihydroxybenzoate dehydrogenase, EC 1.3.1.28
   2,3-Dihydro-2,3-dihydroxybenzoate + NAD+ <-> 2,3-Dihydroxybenzoate + H+ + NADH  (cytosol)
   Genes: SA43_RS09405
Subsystem: Biosynthesis of siderophore group nonribosomal peptides

1. 2,6-dihydroxypseudooxynicotine hydrolase
   2,6-Dihydroxypseudooxynicotine + H2O <-> 2,6-Dihydroxypyridine + 4-Methylaminobutyrate + H+  (cytosol)
   Genes: SA43_RS22580 or WP_001098923.1
2. 2,3-Dimethylmalate pyruvate-lyase
   2,3-Dimethylmalate <-> Propionate + Pyruvate  (cytosol)
   Genes: WP_000640013.1
Subsystem: Nicotine degradation

1. glutamyl-tRNA reductase, EC 1.2.1.70
   L-Glutamyl-tRNA(Glu) + H+ + NADPH -> L-Glutamate 1-semialdehyde + NADP+ + tRNA (Glu)  (cytosol)
   Genes: WP_000173208.1 or SA43_RS18300
2. Glutamyl-tRNA synthetase, EC 6.1.1.17
   ATP + L-glutamate + tRNA (Glu) -> AMP + L-Glutamyl-tRNA(Glu) + Diphosphate  (cytosol)
   Genes: SA43_RS07745
Subsystem: tRNA Charging

1. Hg:NADP+ oxidoreductase
   Mercury + NADP+ <-> H+ + Hg2+ + NADPH  (cytosol)
   Genes: SA43_RS22455
Subsystem: Inorganic ion metabolism

1. 2-Hydroxy-6-oxo-7-methylocta-2,4-dienoate acylhydrolase
   2-Hydroxy-6-oxo-7-methylocta-2,4-dienoate + H2O <-> H+ + Isobutyrate, 2-Methylpropanoate + 2-Oxopent-4-enoate  (cytosol)
   Genes: SA43_RS22580 or WP_001098923.1
2. 2-hydroxymuconic semi-aldehyde (m-xylene)
   Acetate + H+ + 2-Oxopent-4-enoate <-> 2-Hydroxy-6-oxo-hept-2,4-dienoate + H2O  (cytosol)
   Genes: WP_001098923.1 or SA43_RS22580
Subsystem: Xylene degradation

1. Glutathione Peroxidase, EC 1.11.1.9
   5(S)-HPETE(1-) + 2 Reduced glutathione -> 5(S)-HETE + Oxidized glutathione + H2O  (cytosol)
   Genes: SA43_RS12865 or WP_001181566.1
Subsystem: Arachidonic acid metabolism

1. [Protein]-L-serine epimerase
   Protein serine <-> [Protein]-D-serine  (cytosol)
   Genes: WP_000201803.1 or SA43_RS23795
2. ATP:protein-L-histidine N(pi)-phosphotransferase
   ATP + Protein histidine -> ADP + H+ + Protein N-pros-phosphohistidine  (cytosol)
   Genes: SA43_RS15355 or WP_000095689.1 or SA43_RS07375
Subsystem: Histone phosphorylation

1. cis-2-Methyl-5-isopropylhexa-2,5-dienal dehydrogenase
   cis-2-Methyl-5-isopropylhexa-2,5-dienal + H2O + NAD+ <-> cis-2-Methyl-5-isopropylhexa-2,5-dienoic acid + 2 H+ + NADH  (cytosol)
   Genes: WP_000799940.1 or SA43_RS15020 or WP_001289141.1
2. trans-2-Methyl-5-isopropylhexa-2,5-dienal dehydrogenase
   H2O + NAD+ + trans-2-Methyl-5-isopropylhexa-2,5-dienal <-> 2 H+ + NADH + trans-2-Methyl-5-isopropylhexa-2,5-dienoic acid  (cytosol)
   Genes: WP_001289141.1 or WP_000799940.1 or SA43_RS15020
Subsystem: Limonene and pinene degradation

1. Spore photoproduct lyase (EC 4.1.99.-)
   2-Methylnaphthalene + Fumarate -> Naphthyl-2-methyl-succinic acid  (cytosol)
   Genes: WP_001076978.1
2. Acetyl-CoA:acetoacetyl-CoA transferase, alpha subunit (EC 2.8.3.8), EC 2.8.3.-
   Naphthyl-2-methyl-succinic acid + Succinyl-CoA <-> Naphthyl-2-methyl-succinyl-CoA + Succinate  (cytosol)
   Genes: SA43_RS12785 and SA43_RS12785
Subsystem: Naphthalene degradation

1. Ornithine racemase
   Ornithine <-> D-ornithinium(1+)  (cytosol)
   Genes: SA43_RS07620 or SA43_RS24180
Subsystem: D-Arginine and D-ornithine metabolism

1. Oxalate:CoA ligase (AMP-forming), EC 6.2.1.8
   ATP + CoA + H+ + oxalate(2-) <-> AMP + oxalyl-CoA + Diphosphate  (cytosol)
   Genes: SA43_RS22550 or WP_000153653.1
Subsystem: Oxalate metabolism

1. (Z)-phenylacetaldehyde-oxime hydro-lyase
   (Z)-Phenylacetaldehyde oxime <-> Benzyl cyanide + H2O  (cytosol)
   Genes: SA43_RS23595 or SA43_RS18175 or WP_000197892.1
Subsystem: Cyanoamino acid metabolism

1. phosphonoacetaldehyde hydrolase, EC 3.11.1.1
   H2O + Phosphonoacetaldehyde -> Acetaldehyde + phosphate  (cytosol)
   Genes: WP_001079739.1 or SA43_RS08645
Subsystem: Aminophosphonate metabolism

1. (R)-Pantetheine Amidohydrolase, EC 3.5.1.92
   H2O + pantetheine -> cysteaminium + (R)-Pantothenate  (cytosol)
   Genes: WP_000368450.1 or SA43_RS20690
2. ATP:Pantothenate 4-Phosphotransferase, EC 2.7.1.33
   N-[(R)-pantothenoyl]-L-cysteinate + ATP <-> N-((R)-4-Phosphopantothenoyl)-L-cysteine + ADP + H+  (cytosol)
   Genes: SA43_RS22925
Subsystem: CoA catabolism

1. RE1944, EC 2.3.1.65
   ATP + Lipoate <-> lipoyl-AMP(1-) + Diphosphate  (cytosol)
   Genes: SA43_RS26535 or SA43_RS26540
Subsystem: Lipoate metabolism

1. RE3270C
   H2O + 1-phosphatidyl-1D-myo-inositol 3-phosphate(3-) <-> 1-phosphatidyl-1D-myo-inositol(1-) + phosphate  (cytosol)
   Genes: WP_000106854.1
Subsystem: Phosphatidylinositol phosphate metabolism

1. Sedoheptulose 1,7-bisphosphate 1-phosphohydrolase
   H2O + Sedoheptulose 1,7-bisphosphate -> phosphate + Sedoheptulose 7-phosphate  (cytosol)
   Genes: SA43_RS22350
Subsystem: Carbon fixation in photosynthetic organisms

1. S-Adenosyl-L-methionine:5-hydroxyfuranocoumarin O-methyltransferase
   5-Hydroxyxanthotoxin + S-Adenosyl-L-methionine <-> S-Adenosyl-L-homocysteine + 5,8-Dimethoxypsoralen + H+  (cytosol)
   Genes: WP_006493488.1
2. S-Adenosyl-L-methionine:unsaturated-phospholipid methyltransferase
   S-Adenosyl-L-methionine + Phospholipid olefinic fatty acid <-> S-Adenosyl-L-homocysteine + H+ + Phospholipid methylene fatty acid  (cytosol)
   Genes: SA43_RS24240
Subsystem: Isoquinoline alkaloid biosynthesis

1. Alcohol Dehydrogenase Bile Acid Biosynthesis
   NAD+ + 5beta-cholestane-3alpha,7alpha,26-triol <-> H+ + NADH + 3alpha,7alpha-dihydroxy-5beta-cholestan-26-al  (cytosol)
   Genes: WP_000152567.1 or SA43_RS18425 or SA43_RS19345 or WP_000864936.1 or SA43_RS25935
Subsystem: Bile acid synthesis